Salinibacter_ruber_DSM_13855_SEED_model (yw595/SEED): Reactions with no subsystem (part 2 of 3)
Organism: Salinibacter ruber DSM 13855
529 reactions and 339 genes.

172. Carbon-dioxide:L-glutamine amido-ligase (ADP-forming,, EC 6.3.5.5
   H2O + 2 ATP + L-Glutamine + H2CO3 => 2 ADP + Phosphate + L-Glutamate + H+ + Carbamoylphosphate  (cytosol)
   Genes: peg.894 and peg.895

173. L-Cysteine L-homocysteine-lyase (deaminating), EC 4.4.1.1
   H2O + L-Cysteine => NH3 + Pyruvate + H2S  (cytosol)
   Genes: (peg.1081) or (peg.1287) or (peg.2235)

174. D-fructose transport via PEP:Pyr PTS
   Phosphoenolpyruvate [cytosol] + D-Fructose [extracellular] <=> Pyruvate [cytosol] + D-fructose-1-phosphate [cytosol]
   Genes: peg.777

175. 1-Deoxy-D-xylulose-5-phosphate pyruvate-lyase (carboxylating), EC 2.2.1.7
   Pyruvate + H+ + Glyceraldehyde3-phosphate => CO2 + 1-deoxy-D-xylulose5-phosphate  (cytosol)
   Genes: GAPFILLING

176. thiazole phosphate synthesis
   ATP + L-Tyrosine + L-Cysteine + 1-deoxy-D-xylulose5-phosphate => H2O + CO2 + PPi + AMP + L-Alanine + 4-Methyl-5--2-phosphoethyl-thiazole + 4-Hydroxy-benzylalcohol  (cytosol)
   Genes: (peg.1070 and peg.1155 and peg.1927 and peg.1929) or (peg.1108 and peg.1155 and peg.1927 and peg.1929) or (peg.1155 and peg.1186 and peg.1927 and peg.1929) or (peg.1155 and peg.1303 and peg.1927 and peg.1929) or (peg.1155 and peg.1756 and peg.1927 and peg.1929)

177. malate-H+/Na+-lactate antiporter
   2 H+ [extracellular] + L-Malate [extracellular] + L-Lactate [cytosol] + Na+_Na [cytosol] <=> 2 H+ [cytosol] + L-Malate [cytosol] + L-Lactate [extracellular] + Na+_Na [extracellular]
   Genes: (peg.1058) or (peg.1207) or (peg.2623)

178. Na+/malate symporter
   L-Malate [extracellular] + Na+_Na [extracellular] <=> L-Malate [cytosol] + Na+_Na [cytosol]
   Genes: (peg.1058) or (peg.1207) or (peg.2623)

179. Na+ lactate / malate H+ antiporter
   H+ [cytosol] + L-Malate [cytosol] + D-Lactate [extracellular] + Na+_Na [extracellular] <=> H+ [extracellular] + L-Malate [extracellular] + D-Lactate [cytosol] + Na+_Na [cytosol]
   Genes: (peg.1058) or (peg.1207) or (peg.2623)

180. Na+:proline symport
   L-Proline [extracellular] + Na+_Na [extracellular] <=> L-Proline [cytosol] + Na+_Na [cytosol]
   Genes: (peg.1891) or (peg.953)

181. L-lactate reversible transport via proton symport
   H+ [extracellular] + L-Lactate [extracellular] <=> H+ [cytosol] + L-Lactate [cytosol]
   Genes: peg.462

182. 5-Methyltetrahydrofolate:L-homocysteine S-methyltransferase, EC 2.1.1.14
   Homocysteine + 5-Methyltetrahydrofolate <=> L-Methionine + Tetrahydrofolate  (cytosol)
   Genes: GAPFILLING

183. Formate:tetrahydrofolate ligase (ADP-forming), EC 3.5.4.9
   ATP + Formate + Tetrahydrofolate <=> ADP + Phosphate + 10-Formyltetrahydrofolate  (cytosol)
   Genes: GAPFILLING

184. 3-demethylubiquinone-9 3-o-methyltransferase, EC 2.1.1.64
   S-Adenosyl-L-methionine + 2-Octaprenyl-3-methyl-5-hydroxy-6-methoxy-1,4-benzoquinone <=> S-Adenosyl-homocysteine + Ubiquinone-8  (cytosol)
   Genes: (peg.508) or (peg.931)

185. Phosphatidylglycerol synthase (n-C18:1), EC 2.7.8.5
   Glycerol-3-phosphate + CDP-1,2-dioctadec-11-enoylglycerol <=> CMP + Phosphatidylglycerophosphate dioctadec-11-enoyl  (cytosol)
   Genes: (peg.1218) or (peg.2055)

186. Lysophospholipase L2 (2-acylglycerophosphotidate, n-C12:0), EC 3.1.1.5
   H2O + 2-dodecanoyl-sn-glycerol 3-phosphate <=> H+ + Glycerol-3-phosphate + ddca  (cytosol)
   Genes: peg.1730

187. glycerol-3-phosphate dehydrogenase (ubiquinone-8), EC 1.1.5.3, 1.1.99.5
   Glycerol-3-phosphate + Ubiquinone-8 => Glycerone-phosphate + Ubiquinol-8  (cytosol)
   Genes: peg.1380

188. Phosphatidylglycerol synthase (n-C12:0), EC 2.7.8.5
   Glycerol-3-phosphate + CDP-1,2-didodecanoylglycerol <=> CMP + Phosphatidylglycerophosphate didodecanoyl  (cytosol)
   Genes: (peg.1218) or (peg.2055)

189. Lysophospholipase L1 (2-acylglycerophosphotidate, n-C14:1) (periplasm), EC 3.1.1.5
   H2O + 1-tetradec-7-enoyl-sn-glycerol 3-phosphate <=> H+ + Glycerol-3-phosphate + tetradecenoate  (cytosol)
   Genes: peg.1730

190. glycerol-3-phosphate acyltransferase (C16:1), EC 2.3.1.15
   Glycerol-3-phosphate + Hexadecenoyl-ACP => ACP + 1-hexadec-9-enoyl-sn-glycerol 3-phosphate  (cytosol)
   Genes: peg.1397

191. 1-hexadec-7-enoyl-sn-glycerol 3-phosphate O-acyltransferase (n-C16:1), EC 2.3.1.51
   Hexadecenoyl-ACP + 1-hexadec-9-enoyl-sn-glycerol 3-phosphate => ACP + 1,2-dihexadec-9-enoyl-sn-glycerol 3-phosphate  (cytosol)
   Genes: peg.2179

192. CDP-diacylglycerol synthetase (n-C16:1), EC 2.7.7.41
   CTP + 1,2-dihexadec-9-enoyl-sn-glycerol 3-phosphate <=> PPi + CDP-1,2-dihexadec-9-enoylglycerol  (cytosol)
   Genes: peg.1621

193. Phosphatidylserine syntase (n-C16:1), EC 2.7.8.8
   L-Serine + CDP-1,2-dihexadec-9-enoylglycerol => CMP + H+ + phosphatidylserine dihexadec-9-enoyl  (cytosol)
   Genes: peg.897

194. Phosphatidylserine decarboxylase (n-C16:1), EC 4.1.1.65
   2 H+ + phosphatidylserine dihexadec-9-enoyl <=> CO2 + phosphatidylethanolamine dihexadec-9enoyl  (cytosol)
   Genes: peg.896

195. Lysophospholipase L2 (2-acylglycerophosphotidate, n-C16:1), EC 3.1.1.5
   H2O + 2-hexadec-9-enoyl-sn-glycerol 3-phosphate <=> H+ + Glycerol-3-phosphate + hexadecenoate  (cytosol)
   Genes: peg.1730

196. Lysophospholipase L1 (2-acylglycerophosphotidate, n-C12:0) (periplasm), EC 3.1.1.5
   H2O + 1-dodecanoyl-sn-glycerol 3-phosphate <=> H+ + Glycerol-3-phosphate + ddca  (cytosol)
   Genes: peg.1730

197. Lysophospholipase L1 (2-acylglycerophosphotidate, n-C18:1) (periplasm), EC 3.1.1.5
   H2O + 1-octadec-11-enoyl-sn-glycerol 3-phosphate <=> H+ + Glycerol-3-phosphate + octadecenoate  (cytosol)
   Genes: peg.1730

198. Phosphatidylglycerol synthase (n-C14:1), EC 2.7.8.5
   Glycerol-3-phosphate + CDP-1,2-ditetradec-7-enoylglycerol <=> CMP + Phosphatidylglycerophosphate ditetradec-7-enoyl  (cytosol)
   Genes: (peg.1218) or (peg.2055)

199. glycerol-3-phosphate acyltransferase (C18:1), EC 2.3.1.15
   Glycerol-3-phosphate + Octadecenoyl-ACP => ACP + 1-octadec-11-enoyl-sn-glycerol 3-phosphate  (cytosol)
   Genes: peg.1397

200. 1-octadec-7-enoyl-sn-glycerol 3-phosphate O-acyltransferase (n-C18:1), EC 2.3.1.51
   Octadecenoyl-ACP + 1-octadec-11-enoyl-sn-glycerol 3-phosphate => ACP + 1,2-dioctadec-11-enoyl-sn-glycerol 3-phosphate  (cytosol)
   Genes: peg.2179

201. CDP-diacylglycerol synthetase (n-C18:1), EC 2.7.7.41
   CTP + 1,2-dioctadec-11-enoyl-sn-glycerol 3-phosphate <=> PPi + CDP-1,2-dioctadec-11-enoylglycerol  (cytosol)
   Genes: peg.1621

202. Phosphatidylserine syntase (n-C18:1), EC 2.7.8.8
   L-Serine + CDP-1,2-dioctadec-11-enoylglycerol => CMP + H+ + phosphatidylserine dioctadec-11-enoyl  (cytosol)
   Genes: peg.897

203. Phosphatidylserine decarboxylase (n-C18:1), EC 4.1.1.65
   2 H+ + phosphatidylserine dioctadec-11-enoyl <=> CO2 + phosphatidylethanolamine dioctadec-11-enoyl  (cytosol)
   Genes: peg.896

204. Lysophospholipase L2 (2-acylglycerophosphotidate, n-C18:0), EC 3.1.1.5
   H2O + 2-octadecanoyl-sn-glycerol 3-phosphate <=> H+ + Glycerol-3-phosphate + ocdca  (cytosol)
   Genes: peg.1730

205. glycerol-3-phosphate acyltransferase (C16:0), EC 2.3.1.15
   Glycerol-3-phosphate + Palmitoyl-ACP => ACP + 1-hexadecanoyl-sn-glycerol 3-phosphate  (cytosol)
   Genes: peg.1397

206. palmitoyl-1-acylglycerol-3-phosphate O-acyltransferase, EC 2.3.1.51
   Palmitoyl-CoA + 1-hexadecanoyl-sn-glycerol 3-phosphate => CoA + 1,2-dihexadecanoyl-sn-glycerol 3-phosphate  (cytosol)
   Genes: peg.2179

207. CDP-diacylglycerol synthetase (n-C16:0), EC 2.7.7.41
   CTP + 1,2-dihexadecanoyl-sn-glycerol 3-phosphate <=> PPi + CDP-1,2-dihexadecanoylglycerol  (cytosol)
   Genes: peg.1621

208. Phosphatidylserine syntase (n-C16:0), EC 2.7.8.8
   L-Serine + CDP-1,2-dihexadecanoylglycerol => CMP + H+ + phosphatidylserine dihexadecanoyl  (cytosol)
   Genes: peg.897

209. Phosphatidylserine decarboxylase (n-C16:0), EC 4.1.1.65
   2 H+ + phosphatidylserine dihexadecanoyl <=> CO2 + phosphatidylethanolamine dihexadecanoyl  (cytosol)
   Genes: peg.896

210. Phosphatidylglycerol synthase (n-C16:0), EC 2.7.8.5
   Glycerol-3-phosphate + CDP-1,2-dihexadecanoylglycerol <=> CMP + Phosphatidylglycerophosphate dihexadecanoyl  (cytosol)
   Genes: (peg.1218) or (peg.2055)

211. 1-hexadecanoyl-sn-glycerol 3-phosphate O-acyltransferase (n-C16:0), EC 2.3.1.51
   Palmitoyl-ACP + 1-hexadecanoyl-sn-glycerol 3-phosphate => ACP + 1,2-dihexadecanoyl-sn-glycerol 3-phosphate  (cytosol)
   Genes: peg.2179

212. Lysophospholipase L2 (2-acylglycerophosphotidate, n-C16:0), EC 3.1.1.5
   H2O + 2-hexadecanoyl-sn-glycerol 3-phosphate <=> H+ + Glycerol-3-phosphate + Palmitate  (cytosol)
   Genes: peg.1730

213. Lysophospholipase L1 (2-acylglycerophosphoethanolamine, n-C16:0) (periplasm), EC 3.1.1.5
   H2O + 1-Acyl-sn-glycero-3-phosphoethanolamine hexadecanoyl <=> H+ + Palmitate + Glycerophosphoethanolamine  (cytosol)
   Genes: peg.1730

214. Lysophospholipase L2 (2-acylglycerophosphoethanolamine, n-C16:0), EC 3.1.1.5
   H2O + 2-Acyl-sn-glycero-3-phosphoethanolamine (n-C16:0) <=> H+ + Palmitate + Glycerophosphoethanolamine  (cytosol)
   Genes: peg.1730

215. Lysophospholipase L1 (2-acylglycerophosphoglycerol, n-C16:0) (periplasm), EC 3.1.1.5
   H2O + 1-Acyl-sn-glycero-3-phosphoglycerol hexadecanoyl <=> H+ + Palmitate + Glycerophosphoglycerol  (cytosol)
   Genes: peg.1730

216. Lysophospholipase L2 (2-acylglycerophosphoglycerol, n-C16:0), EC 3.1.1.5
   H2O + 2-Acyl-sn-glycero-3-phosphoglycerol hexadecanoyl <=> H+ + Palmitate + Glycerophosphoglycerol  (cytosol)
   Genes: peg.1730

217. Lysophospholipase L1 (2-acylglycerophosphoglycerol, n-C12:0) (periplasm), EC 3.1.1.5
   H2O + 1-Acyl-sn-glycero-3-phosphoglycerol dodecanoyl <=> H+ + ddca + Glycerophosphoglycerol  (cytosol)
   Genes: peg.1730

218. Lysophospholipase L2 (2-acylglycerophosphoethanolamine, n-C12:0), EC 3.1.1.5
   H2O + 2-Acyl-sn-glycero-3-phosphoethanolamine dodecanoyl <=> H+ + Glycerophosphoethanolamine + ddca  (cytosol)
   Genes: peg.1730

219. Lysophospholipase L2 (2-acylglycerophosphoethanolamine, n-C16:1), EC 3.1.1.5
   H2O + 2-Acyl-sn-glycero-3-phosphoethanolamine hexadec-9-enoyl <=> H+ + Glycerophosphoethanolamine + hexadecenoate  (cytosol)
   Genes: peg.1730

220. Lysophospholipase L1 (2-acylglycerophosphoethanolamine, n-C16:1) (periplasm), EC 3.1.1.5
   H2O + 1-Acyl-sn-glycero-3-phosphoethanolamine hexadec-9-enoyl <=> H+ + Glycerophosphoethanolamine + hexadecenoate  (cytosol)
   Genes: peg.1730

221. Lysophospholipase L1 (2-acylglycerophosphoethanolamine, n-C18:1) (periplasm), EC 3.1.1.5
   H2O + L-2-Lysophosphatidylethanolamine <=> H+ + Glycerophosphoethanolamine + octadecenoate  (cytosol)
   Genes: peg.1730

222. Lysophospholipase L2 (2-acylglycerophosphoethanolamine, n-C18:1), EC 3.1.1.5
   H2O + 2-Acyl-sn-glycero-3-phosphoethanolamine octadec-11-enoyl <=> H+ + Glycerophosphoethanolamine + octadecenoate  (cytosol)
   Genes: peg.1730

223. Lysophospholipase L1 (2-acylglycerophosphoethanolamine, n-C14:0) (periplasm), EC 3.1.1.5
   H2O + 1-Acyl-sn-glycero-3-phosphoethanolamine tetradecanoyl <=> H+ + Glycerophosphoethanolamine + Myristic acid  (cytosol)
   Genes: peg.1730

224. Lysophospholipase L2 (2-acylglycerophosphoethanolamine, n-C14:0), EC 3.1.1.5
   H2O + 2-Acyl-sn-glycero-3-phosphoethanolamine tetradecanoyl <=> H+ + Glycerophosphoethanolamine + Myristic acid  (cytosol)
   Genes: peg.1730

225. Lysophospholipase L2 (2-acylglycerophosphoethanolamine, n-C18:0), EC 3.1.1.5
   H2O + 2-Acyl-sn-glycero-3-phosphoethanolamine (n-C18:0) <=> H+ + Glycerophosphoethanolamine + ocdca  (cytosol)
   Genes: peg.1730

226. Lysophospholipase L1 (2-acylglycerophosphoethanolamine, n-C14:1) (periplasm), EC 3.1.1.5
   H2O + 1-Acyl-sn-glycero-3-phosphoethanolamine tetradec-7-enoyl <=> H+ + Glycerophosphoethanolamine + tetradecenoate  (cytosol)
   Genes: peg.1730

227. Lysophospholipase L1 (2-acylglycerophosphoethanolamine, n-C12:0) (periplasm), EC 3.1.1.5
   H2O + 1-Acyl-sn-glycero-3-phosphoethanolamine dodecanoyl <=> H+ + Glycerophosphoethanolamine + ddca  (cytosol)
   Genes: peg.1730

228. Lysophospholipase L2 (2-acylglycerophosphoethanolamine, n-C14:1), EC 3.1.1.5
   H2O + 2-Acyl-sn-glycero-3-phosphoethanolamine tetradec-7-enoyl <=> H+ + Glycerophosphoethanolamine + tetradecenoate  (cytosol)
   Genes: peg.1730

229. Lysophospholipase L2 (2-acylglycerophosphoglycerol, n-C14:1), EC 3.1.1.5
   H2O + 2-Acyl-sn-glycero-3-phosphoglycerol tetradec-7-enoyl <=> H+ + Glycerophosphoglycerol + tetradecenoate  (cytosol)
   Genes: peg.1730

230. Lysophospholipase L1 (2-acylglycerophosphoglycerol, n-C18:0) (periplasm), EC 3.1.1.5
   H2O + 1-Acyl-sn-glycero-3-phosphoglycerol octadecanoyl <=> H+ + ocdca + Glycerophosphoglycerol  (cytosol)
   Genes: peg.1730

231. fatty-acid--CoA ligase (octadecanoate), EC 6.2.1.3
   ATP + CoA + H+ + ocdca => PPi + AMP + strcoa  (cytosol)
   Genes: (peg.1129) or (peg.2237) or (peg.2251)

232. Lysophospholipase L2 (2-acylglycerophosphoglycerol, n-C18:0), EC 3.1.1.5
   H2O + 2-Acyl-sn-glycero-3-phosphoglycerol octadecanoyl <=> H+ + ocdca + Glycerophosphoglycerol  (cytosol)
   Genes: peg.1730

233. Octadecanoate transport via proton symport
   H+ [extracellular] + ocdca [extracellular] <=> H+ [cytosol] + ocdca [cytosol]
   Genes: GAPFILLING

234. Lysophospholipase L1 (2-acylglycerophosphoglycerol, n-C16:1) (periplasm), EC 3.1.1.5
   H2O + 1-Acyl-sn-glycero-3-phosphoglycerol hexadec-9-enoyl <=> H+ + Glycerophosphoglycerol + hexadecenoate  (cytosol)
   Genes: peg.1730

235. Lysophospholipase L1 (2-acylglycerophosphoglycerol, n-C18:1) (periplasm), EC 3.1.1.5
   H2O + 1-Acyl-sn-glycero-3-phosphoglycerol octadec-11-enoyl <=> H+ + Glycerophosphoglycerol + octadecenoate  (cytosol)
   Genes: peg.1730

236. Lysophospholipase L2 (2-acylglycerophosphoglycerol, n-C14:0), EC 3.1.1.5
   H2O + 2-Acyl-sn-glycero-3-phosphoglycerol tetradecanoyl <=> H+ + Glycerophosphoglycerol + Myristic acid  (cytosol)
   Genes: peg.1730

237. Lysophospholipase L2 (2-acylglycerophosphoglycerol, n-C12:0), EC 3.1.1.5
   H2O + 2-Acyl-sn-glycero-3-phosphoglycerol dodecanoyl <=> H+ + ddca + Glycerophosphoglycerol  (cytosol)
   Genes: peg.1730

238. Lysophospholipase L2 (2-acylglycerophosphoglycerol, n-C16:1), EC 3.1.1.5
   H2O + 2-Acyl-sn-glycero-3-phosphoglycerol hexadec-9-enoyl <=> H+ + Glycerophosphoglycerol + hexadecenoate  (cytosol)
   Genes: peg.1730

239. Lysophospholipase L1 (2-acylglycerophosphoglycerol, n-C14:1) (periplasm), EC 3.1.1.5
   H2O + 1-Acyl-sn-glycero-3-phosphoglycerol tetradec-7-enoyl <=> H+ + Glycerophosphoglycerol + tetradecenoate  (cytosol)
   Genes: peg.1730

240. fatty-acid--CoA ligase (hexadecenoate), peroxisomal, EC 6.2.1.3
   ATP + CoA + H+ + hexadecenoate => PPi + AMP + Hexadecenoyl-CoA  (cytosol)
   Genes: (peg.1129) or (peg.2237) or (peg.2251)

241. fatty-acid--CoA ligase (tetradecanoate), EC 6.2.1.3
   ATP + CoA + H+ + Myristic acid => PPi + AMP + Myristoyl-CoA  (cytosol)
   Genes: (peg.1129) or (peg.2237) or (peg.2251)

242. fatty-acid--CoA ligase (octadecenoate), EC 6.2.1.3
   ATP + CoA + H+ + octadecenoate => PPi + AMP + Octadecenoyl-CoA  (cytosol)
   Genes: (peg.1129) or (peg.2237) or (peg.2251)

243. 1-tetradecanoyl-sn-glycerol 3-phosphate O-acyltransferase (n-C12:0), EC 2.3.1.51
   Dodecanoyl-ACP + 1-dodecanoyl-sn-glycerol 3-phosphate => ACP + 1,2-didodecanoyl-sn-glycerol 3-phosphate  (cytosol)
   Genes: peg.2179

244. CDP-diacylglycerol synthetase (n-C12:0), EC 2.7.7.41
   CTP + 1,2-didodecanoyl-sn-glycerol 3-phosphate <=> PPi + CDP-1,2-didodecanoylglycerol  (cytosol)
   Genes: peg.1621

245. Phosphatidylserine syntase (n-C12:0), EC 2.7.8.8
   L-Serine + CDP-1,2-didodecanoylglycerol => CMP + H+ + phosphatidylserine didodecanoyl  (cytosol)
   Genes: peg.897

246. Phosphatidylserine decarboxylase (n-C12:0), EC 4.1.1.65
   2 H+ + phosphatidylserine didodecanoyl <=> CO2 + phosphatidylethanolamine didodecanoyl  (cytosol)
   Genes: peg.896

247. 5-methyl-3-oxo-hexanoyl-ACP:NADP+ oxidoreductase, EC 1.1.1.0
   NADPH + H+ + 5-methyl-3-oxo-hexanoyl-ACP <=> NADP + 5-methyl-3-hydroxy-hexanoyl-ACP  (cytosol)
   Genes: (peg.1074) or (peg.1134) or (peg.2536) or (peg.40) or (peg.681) or (peg.817) or (peg.883)

248. 5-methyl-3-hydroxy-hexanoyl-ACP hydro-lyase, EC 4.2.1.0
   5-methyl-3-hydroxy-hexanoyl-ACP <=> H2O + 5-methyl-trans-hex-2-enoyl-ACP  (cytosol)
   Genes: INITIALGAPFILLING

249. 5-methyl-trans-hex-2-enoyl-ACP:NAD+ oxidoreductase (A-specific), EC 1.3.1.0
   NADH + H+ + 5-methyl-trans-hex-2-enoyl-ACP => NAD + 5-methyl-hexanoyl-ACP  (cytosol)
   Genes: peg.492

250. 5-methyl-hexanoyl-ACP:malonyl-[acyl-carrier-protein] C-acyltransferase (decarboxylating), EC 2.3.1.0
   H+ + Malonyl-acyl-carrierprotein- + 5-methyl-hexanoyl-ACP => CO2 + ACP + 7-methyl-3-oxo-octanoyl-ACP  (cytosol)
   Genes: (peg.2588 and peg.37) or (peg.2602 and peg.37)

251. 7-methyl-3-oxo-octanoyl-ACP:NADP+ oxidoreductase, EC 1.1.1.0
   NADPH + H+ + 7-methyl-3-oxo-octanoyl-ACP <=> NADP + 7-methyl-3-hydroxy-octanoyl-ACP  (cytosol)
   Genes: (peg.1074) or (peg.1134) or (peg.2536) or (peg.40) or (peg.681) or (peg.817) or (peg.883)

252. 7-methyl-3-hydroxy-octanoyl-ACP hydro-lyase, EC 4.2.1.0
   7-methyl-3-hydroxy-octanoyl-ACP <=> H2O + 7-methyl-trans-oct-2-enoyl-ACP  (cytosol)
   Genes: INITIALGAPFILLING

253. 7-methyl-trans-oct-2-enoyl-ACP:NAD+ oxidoreductase (A-specific), EC 1.3.1.0
   NADH + H+ + 7-methyl-trans-oct-2-enoyl-ACP => NAD + 7-methyl-octanoyl-ACP  (cytosol)
   Genes: peg.492

254. 7-methyl-octanoyl-ACP:malonyl-[acyl-carrier-protein] C-acyltransferase (decarboxylating), EC 2.3.1.0
   H+ + Malonyl-acyl-carrierprotein- + 7-methyl-octanoyl-ACP => CO2 + ACP + 9-methyl-3-oxo-decanoyl-ACP  (cytosol)
   Genes: (peg.2588 and peg.37) or (peg.2602 and peg.37)

255. 9-methyl-3-oxo-decanoyl-ACP:NADP+ oxidoreductase, EC 1.1.1.0
   NADPH + H+ + 9-methyl-3-oxo-decanoyl-ACP <=> NADP + 9-methyl-3-hydroxy-decanoyl-ACP  (cytosol)
   Genes: (peg.1074) or (peg.1134) or (peg.2536) or (peg.40) or (peg.681) or (peg.817) or (peg.883)

256. 9-methyl-3-hydroxy-decanoyl-ACP hydro-lyase, EC 4.2.1.0
   9-methyl-3-hydroxy-decanoyl-ACP <=> H2O + 9-methyl-trans-dec-2-enoyl-ACP  (cytosol)
   Genes: INITIALGAPFILLING

257. 9-methyl-trans-dec-2-enoyl-ACP:NAD+ oxidoreductase (A-specific), EC 1.3.1.0
   NADH + H+ + 9-methyl-trans-dec-2-enoyl-ACP => NAD + 9-methyl-decanoyl-ACP  (cytosol)
   Genes: peg.492

258. 9-methyl-decanoyl-ACP:malonyl-[acyl-carrier-protein] C-acyltransferase (decarboxylating), EC 2.3.1.0
   H+ + Malonyl-acyl-carrierprotein- + 9-methyl-decanoyl-ACP => CO2 + ACP + 11-methyl-3-oxo-dodecanoyl-ACP  (cytosol)
   Genes: (peg.2588 and peg.37) or (peg.2602 and peg.37)

259. 11-methyl-3-oxo-dodecanoyl-ACP:NADP+ oxidoreductase, EC 1.1.1.0
   NADPH + H+ + 11-methyl-3-oxo-dodecanoyl-ACP <=> NADP + 11-methyl-3-hydroxy-dodecanoyl-ACP  (cytosol)
   Genes: (peg.1074) or (peg.1134) or (peg.2536) or (peg.40) or (peg.681) or (peg.817) or (peg.883)

260. 11-methyl-3-hydroxy-dodecanoyl-ACP hydro-lyase, EC 4.2.1.0
   11-methyl-3-hydroxy-dodecanoyl-ACP <=> H2O + 11-methyl-trans-dodec-2-enoyl-ACP  (cytosol)
   Genes: INITIALGAPFILLING

261. 11-methyl-trans-dodec-2-enoyl-ACP:NAD+ oxidoreductase (A-specific), EC 1.3.1.0
   NADH + H+ + 11-methyl-trans-dodec-2-enoyl-ACP => NAD + 11-methyl-dodecanoyl-ACP  (cytosol)
   Genes: peg.492

262. 11-methyl-dodecanoyl-ACP:malonyl-[acyl-carrier-protein] C-acyltransferase (decarboxylating), EC 2.3.1.0
   H+ + Malonyl-acyl-carrierprotein- + 11-methyl-dodecanoyl-ACP => CO2 + ACP + 13-methyl-3-oxo-tetra-decanoyl-ACP  (cytosol)
   Genes: (peg.2588 and peg.37) or (peg.2602 and peg.37)

263. 13-methyl-3-oxo-tetra-decanoyl-ACP:NADP+ oxidoreductase, EC 1.1.1.0
   NADPH + H+ + 13-methyl-3-oxo-tetra-decanoyl-ACP <=> NADP + 13-methyl-3-hydroxy-tetra-decanoyl-ACP  (cytosol)
   Genes: (peg.1074) or (peg.1134) or (peg.2536) or (peg.40) or (peg.681) or (peg.817) or (peg.883)

264. 13-methyl-3-hydroxy-tetra-decanoyl-ACP hydro-lyase, EC 4.2.1.0
   13-methyl-3-hydroxy-tetra-decanoyl-ACP <=> H2O + 13-methyl-trans-tetra-dec-2-enoyl-ACP  (cytosol)
   Genes: INITIALGAPFILLING

265. 13-methyl-trans-tetra-dec-2-enoyl-ACP:NAD+ oxidoreductase (A-specific), EC 1.3.1.0
   NADH + H+ + 13-methyl-trans-tetra-dec-2-enoyl-ACP => NAD + 13-methyl-tetra-decanoyl-ACP  (cytosol)
   Genes: peg.492

266. 13-methyl-tetra-decanoyl-ACP:malonyl-[acyl-carrier-protein] C-acyltransferase (decarboxylating), EC 2.3.1.0
   H+ + Malonyl-acyl-carrierprotein- + 13-methyl-tetra-decanoyl-ACP => CO2 + ACP + 15-methyl-3-oxo-hexa-decanoyl-ACP  (cytosol)
   Genes: (peg.2588 and peg.37) or (peg.2602 and peg.37)

267. 15-methyl-3-oxo-hexa-decanoyl-ACP:NADP+ oxidoreductase, EC 1.1.1.0
   NADPH + H+ + 15-methyl-3-oxo-hexa-decanoyl-ACP <=> NADP + 15-methyl-3-hydroxy-hexa-decanoyl-ACP  (cytosol)
   Genes: (peg.1074) or (peg.1134) or (peg.2536) or (peg.40) or (peg.681) or (peg.817) or (peg.883)

268. 15-methyl-3-hydroxy-hexa-decanoyl-ACP hydro-lyase, EC 4.2.1.0
   15-methyl-3-hydroxy-hexa-decanoyl-ACP <=> H2O + 15-methyl-trans-hexa-dec-2-enoyl-ACP  (cytosol)
   Genes: INITIALGAPFILLING

269. 15-methyl-trans-hexa-dec-2-enoyl-ACP:NAD+ oxidoreductase (A-specific), EC 1.3.1.0
   NADH + H+ + 15-methyl-trans-hexa-dec-2-enoyl-ACP => NAD + 15-methyl-hexa-decanoyl-ACP  (cytosol)
   Genes: peg.492

270. 4-methyl-3-oxo-hexanoyl-ACP:NADP+ oxidoreductase, EC 1.1.1.0
   NADPH + H+ + 4-methyl-3-oxo-hexanoyl-ACP <=> NADP + 4-methyl-3-hydroxy-hexanoyl-ACP  (cytosol)
   Genes: (peg.1074) or (peg.1134) or (peg.2536) or (peg.40) or (peg.681) or (peg.817) or (peg.883)

271. 4-methyl-3-hydroxy-hexanoyl-ACP hydro-lyase, EC 4.2.1.0
   4-methyl-3-hydroxy-hexanoyl-ACP <=> H2O + 4-methyl-trans-hex-2-enoyl-ACP  (cytosol)
   Genes: INITIALGAPFILLING

272. 4-methyl-trans-hex-2-enoyl-ACP:NAD+ oxidoreductase (A-specific), EC 1.3.1.0
   NADH + H+ + 4-methyl-trans-hex-2-enoyl-ACP => NAD + 4-methyl-hexanoyl-ACP  (cytosol)
   Genes: peg.492

273. 4-methyl-hexanoyl-ACP:malonyl-[acyl-carrier-protein] C-acyltransferase (decarboxylating), EC 2.3.1.0
   H+ + Malonyl-acyl-carrierprotein- + 4-methyl-hexanoyl-ACP => CO2 + ACP + 6-methyl-3-oxo-octanoyl-ACP  (cytosol)
   Genes: (peg.2588 and peg.37) or (peg.2602 and peg.37)

274. 6-methyl-3-oxo-octanoyl-ACP:NADP+ oxidoreductase, EC 1.1.1.0
   NADPH + H+ + 6-methyl-3-oxo-octanoyl-ACP <=> NADP + 6-methyl-3-hydroxy-octanoyl-ACP  (cytosol)
   Genes: (peg.1074) or (peg.1134) or (peg.2536) or (peg.40) or (peg.681) or (peg.817) or (peg.883)

275. 6-methyl-3-hydroxy-octanoyl-ACP hydro-lyase, EC 4.2.1.0
   6-methyl-3-hydroxy-octanoyl-ACP <=> H2O + 6-methyl-trans-oct-2-enoyl-ACP  (cytosol)
   Genes: INITIALGAPFILLING

276. 6-methyl-trans-oct-2-enoyl-ACP:NAD+ oxidoreductase (A-specific), EC 1.3.1.0
   NADH + H+ + 6-methyl-trans-oct-2-enoyl-ACP => NAD + 6-methyl-octanoyl-ACP  (cytosol)
   Genes: peg.492

277. 6-methyl-octanoyl-ACP:malonyl-[acyl-carrier-protein] C-acyltransferase (decarboxylating), EC 2.3.1.0
   H+ + Malonyl-acyl-carrierprotein- + 6-methyl-octanoyl-ACP => CO2 + ACP + 8-methyl-3-oxo-decanoyl-ACP  (cytosol)
   Genes: (peg.2588 and peg.37) or (peg.2602 and peg.37)

278. 8-methyl-3-oxo-decanoyl-ACP:NADP+ oxidoreductase, EC 1.1.1.0
   NADPH + H+ + 8-methyl-3-oxo-decanoyl-ACP <=> NADP + 8-methyl-3-hydroxy-decanoyl-ACP  (cytosol)
   Genes: (peg.1074) or (peg.1134) or (peg.2536) or (peg.40) or (peg.681) or (peg.817) or (peg.883)

279. 8-methyl-3-hydroxy-decanoyl-ACP hydro-lyase, EC 4.2.1.0
   8-methyl-3-hydroxy-decanoyl-ACP <=> H2O + 8-methyl-trans-dec-2-enoyl-ACP  (cytosol)
   Genes: INITIALGAPFILLING

280. 8-methyl-trans-dec-2-enoyl-ACP:NAD+ oxidoreductase (A-specific), EC 1.3.1.0
   NADH + H+ + 8-methyl-trans-dec-2-enoyl-ACP => NAD + 8-methyl-decanoyl-ACP  (cytosol)
   Genes: peg.492

281. 8-methyl-decanoyl-ACP:malonyl-[acyl-carrier-protein] C-acyltransferase (decarboxylating), EC 2.3.1.0
   H+ + Malonyl-acyl-carrierprotein- + 8-methyl-decanoyl-ACP => CO2 + ACP + 10-methyl-3-oxo-dodecanoyl-ACP  (cytosol)
   Genes: (peg.2588 and peg.37) or (peg.2602 and peg.37)

282. 10-methyl-3-oxo-dodecanoyl-ACP:NADP+ oxidoreductase, EC 1.1.1.0
   NADPH + H+ + 10-methyl-3-oxo-dodecanoyl-ACP <=> NADP + 10-methyl-3-hydroxy-dodecanoyl-ACP  (cytosol)
   Genes: (peg.1074) or (peg.1134) or (peg.2536) or (peg.40) or (peg.681) or (peg.817) or (peg.883)

283. 10-methyl-3-hydroxy-dodecanoyl-ACP hydro-lyase, EC 4.2.1.0
   10-methyl-3-hydroxy-dodecanoyl-ACP <=> H2O + 10-methyl-trans-dodec-2-enoyl-ACP  (cytosol)
   Genes: INITIALGAPFILLING

284. 10-methyl-trans-dodec-2-enoyl-ACP:NAD+ oxidoreductase (A-specific), EC 1.3.1.0
   NADH + H+ + 10-methyl-trans-dodec-2-enoyl-ACP => NAD + 10-methyl-dodecanoyl-ACP  (cytosol)
   Genes: peg.492

285. 10-methyl-dodecanoyl-ACP:malonyl-[acyl-carrier-protein] C-acyltransferase (decarboxylating), EC 2.3.1.0
   H+ + Malonyl-acyl-carrierprotein- + 10-methyl-dodecanoyl-ACP => CO2 + ACP + 12-methyl-3-oxo-tetra-decanoyl-ACP  (cytosol)
   Genes: (peg.2588 and peg.37) or (peg.2602 and peg.37)

286. 12-methyl-3-oxo-tetra-decanoyl-ACP:NADP+ oxidoreductase, EC 1.1.1.0
   NADPH + H+ + 12-methyl-3-oxo-tetra-decanoyl-ACP <=> NADP + 12-methyl-3-hydroxy-tetra-decanoyl-ACP  (cytosol)
   Genes: (peg.1074) or (peg.1134) or (peg.2536) or (peg.40) or (peg.681) or (peg.817) or (peg.883)

287. 12-methyl-3-hydroxy-tetra-decanoyl-ACP hydro-lyase, EC 4.2.1.0
   12-methyl-3-hydroxy-tetra-decanoyl-ACP <=> H2O + 12-methyl-trans-tetra-dec-2-enoyl-ACP  (cytosol)
   Genes: INITIALGAPFILLING

288. 12-methyl-trans-tetra-dec-2-enoyl-ACP:NAD+ oxidoreductase (A-specific), EC 1.3.1.0
   NADH + H+ + 12-methyl-trans-tetra-dec-2-enoyl-ACP => NAD + 12-methyl-tetra-decanoyl-ACP  (cytosol)
   Genes: peg.492

289. 12-methyl-tetra-decanoyl-ACP:malonyl-[acyl-carrier-protein] C-acyltransferase (decarboxylating), EC 2.3.1.0
   H+ + Malonyl-acyl-carrierprotein- + 12-methyl-tetra-decanoyl-ACP => CO2 + ACP + 14-methyl-3-oxo-hexa-decanoyl-ACP  (cytosol)
   Genes: (peg.2588 and peg.37) or (peg.2602 and peg.37)

290. 14-methyl-3-oxo-hexa-decanoyl-ACP:NADP+ oxidoreductase, EC 1.1.1.0
   NADPH + H+ + 14-methyl-3-oxo-hexa-decanoyl-ACP <=> NADP + 14-methyl-3-hydroxy-hexa-decanoyl-ACP  (cytosol)
   Genes: (peg.1074) or (peg.1134) or (peg.2536) or (peg.40) or (peg.681) or (peg.817) or (peg.883)

291. 14-methyl-3-hydroxy-hexa-decanoyl-ACP hydro-lyase, EC 4.2.1.0
   14-methyl-3-hydroxy-hexa-decanoyl-ACP <=> H2O + 14-methyl-trans-hexa-dec-2-enoyl-ACP  (cytosol)
   Genes: INITIALGAPFILLING

292. 14-methyl-trans-hexa-dec-2-enoyl-ACP:NAD+ oxidoreductase (A-specific), EC 1.3.1.0
   NADH + H+ + 14-methyl-trans-hexa-dec-2-enoyl-ACP => NAD + 14-methyl-hexa-decanoyl-ACP  (cytosol)
   Genes: peg.492

293. 4-methyl-3-oxo-pentanoyl-ACP:NADP+ oxidoreductase, EC 1.1.1.0
   NADPH + H+ + 4-methyl-3-oxo-pentanoyl-ACP <=> NADP + 4-methyl-3-hydroxy-pentanoyl-ACP  (cytosol)
   Genes: (peg.1074) or (peg.1134) or (peg.2536) or (peg.40) or (peg.681) or (peg.817) or (peg.883)

294. 1-tetradec-7-enoyl-sn-glycerol 3-phosphate O-acyltransferase (n-C14:1), EC 2.3.1.51
   Tetradecenoyl-ACP + 1-tetradec-7-enoyl-sn-glycerol 3-phosphate => ACP + 1,2-ditetradec-7-enoyl-sn-glycerol 3-phosphate  (cytosol)
   Genes: peg.2179

295. CDP-diacylglycerol synthetase (n-C14:1), EC 2.7.7.41
   CTP + 1,2-ditetradec-7-enoyl-sn-glycerol 3-phosphate <=> PPi + CDP-1,2-ditetradec-7-enoylglycerol  (cytosol)
   Genes: peg.1621

296. Phosphatidylserine syntase (n-C14:1), EC 2.7.8.8
   L-Serine + CDP-1,2-ditetradec-7-enoylglycerol => CMP + H+ + phosphatidylserine ditetradec-7-enoyl  (cytosol)
   Genes: peg.897

297. Phosphatidylserine decarboxylase (n-C14:1), EC 4.1.1.65
   2 H+ + phosphatidylserine ditetradec-7-enoyl <=> CO2 + phosphatidylethanolamine ditetradec-7-enoyl  (cytosol)
   Genes: peg.896

298. Lysophospholipase L1 (2-acylglycerophosphoethanolamine, n-C18:0) (periplasm), EC 3.1.1.5
   H2O + H+ + L-2-Lysophosphatidylethanolamine => Glycerophosphoethanolamine + ocdca  (cytosol)
   Genes: peg.1730

299. (S)-Hydroxyhexanoyl-CoA hydro-lyase, EC 4.2.1.17
   (S)-Hydroxyhexanoyl-CoA <=> H2O + (2E)-Hexenoyl-CoA  (cytosol)
   Genes: (peg.1376) or (peg.1393)

300. acyl-CoA dehydrogenase (hexanoyl-CoA), EC 1.3.99.3
   NADH + H+ + (2E)-Hexenoyl-CoA => NAD + Hexanoyl-CoA  (cytosol)
   Genes: (peg.105) or (peg.1133) or (peg.1638) or (peg.482)

301. Indole-3-acetamide amidohydrolase, EC 3.5.1.4
   H2O + Indole-3-acetamide => NH3 + Indoleacetate  (cytosol)
   Genes: (peg.1430) or (peg.1820)

302. NADPH:NAD+ oxidoreductase (B-specific), EC 1.6.1.2
   NAD + NADPH <=> NADH + NADP  (cytosol)
   Genes: peg.2086 and peg.2087 and peg.2088

303. FACOAL170(ISO), EC 6.2.1.3
   ATP + CoA + H+ + fa11 => PPi + AMP + fa11coa  (cytosol)
   Genes: (peg.1129) or (peg.2237) or (peg.2251)

304. Ammonia transport via diffusion
   NH3 [extracellular] <=> NH3 [cytosol]
   Genes: peg.2257

305. Heme O synthase, EC 2.5.1.-
   H2O + Heme + Farnesyldiphosphate <=> PPi + hemeO  (cytosol)
   Genes: peg.2241

306. L-Arabinose-ABC transport
   H2O [cytosol] + ATP [cytosol] + L-Arabinose [extracellular] => ADP [cytosol] + Phosphate [cytosol] + H+ [cytosol] + L-Arabinose [cytosol]
   Genes: peg.1385

307. Propanoate:CoA ligase (ADP-forming), EC 6.2.1.13
   ATP + CoA + Propionate <=> ADP + Phosphate + Propionyl-CoA  (cytosol)
   Genes: (peg.1592) or (peg.1720)

308. Mercury (Hg+2) ABC transporter
   H2O [cytosol] + ATP [cytosol] + Hg2+ [cytosol] => ADP [cytosol] + Phosphate [cytosol] + H+ [cytosol] + Hg2+ [extracellular]
   Genes: (peg.101) or (peg.1505) or (peg.293)

309. L-Valine-ABC transport, EC 3.6.3.22
   H2O [cytosol] + ATP [cytosol] + L-Valine [extracellular] => ADP [cytosol] + Phosphate [cytosol] + H+ [cytosol] + L-Valine [cytosol]
   Genes: peg.1960

310. isoheptadecanoyl-lipoteichoic acid synthesis (n=24), linked, N-acetylglucosamine substituted, EC 2.7.8.-
   24 UDP-N-acetylglucosamine + Isoheptadecanoyllipoteichoic acid (n=24), linked, unsubstituted <=> 24 UDP + Isoheptadecanoyllipoteichoic acid (n=24), linked, N-acetyl-D-glucosamine  (cytosol)
   Genes: (peg.235) or (peg.575)

311. sulfate transport in via proton symport, EC 2.A.53.-.-
   Sulfate [extracellular] + H+ [extracellular] <=> Sulfate [cytosol] + H+ [cytosol]
   Genes: (peg.2121) or (peg.542)

312. Sulfate adenyltransferase, EC 2.7.7.4
   H2O + ATP + GTP + Sulfate <=> Phosphate + PPi + GDP + APS  (cytosol)
   Genes: peg.539

313. Betaine-ABC transport, EC 3.A.1.12.-
   H2O [cytosol] + ATP [cytosol] + BET [extracellular] => ADP [cytosol] + Phosphate [cytosol] + H+ [cytosol] + BET [cytosol]
   Genes: (peg.2268) or (peg.2336 and peg.2337) or (peg.310) or (peg.395 and peg.396 and peg.397 and peg.398)

314. ATP:GTP 3'-pyrophosphotransferase, EC 2.7.6.5
   ATP + GTP <=> AMP + Guanosine 5'-triphosphate,3'-diphosphate  (cytosol)
   Genes: peg.996

315. magnesium transport in/out via permease (no H+), EC 1.A.35.-.-
   Mg_Mg [extracellular] => Mg_Mg [cytosol]
   Genes: peg.745

316. 2,3-Dihydroxy-3-methylbutanoate:NADP+ oxidoreductase (isomerizing), EC 1.1.1.86
   NADPH + H+ + ALCTT <=> NADP + 2,3-Dihydroxy-isovalerate  (cytosol)
   Genes: peg.2029

317. NAD(P) transhydrogenase, EC 1.6.1.1
   NADH [cytosol] + NADP [cytosol] + 2 H+ [extracellular] <=> NAD [cytosol] + NADPH [cytosol] + 2 H+ [cytosol]
   Genes: peg.2086 and peg.2087 and peg.2088

318. L-methionine R-oxide transport via ABC system
   H2O [cytosol] + ATP [cytosol] + L-methionine R-oxide [extracellular] => ADP [cytosol] + Phosphate [cytosol] + H+ [cytosol] + L-methionine R-oxide [cytosol]
   Genes: peg.2320

319. NADPH:protein-disulfide oxidoreductase, EC 1.8.1.8
   NADP + Protein dithiol <=> NADPH + H+ + Protein disulfide  (cytosol)
   Genes: peg.2560

320. iron (III) dicitrate transport via ABC system
   H2O [cytosol] + ATP [cytosol] + 2 Citrate [extracellular] + fe3 [extracellular] => ADP [cytosol] + Phosphate [cytosol] + H+ [cytosol] + 2 Citrate [cytosol] + fe3 [cytosol]
   Genes: peg.783

321. Fe(II):oxygen oxidoreductase, EC 1.16.3.1
   O2 + 4 H+ + 4 Fe2+ <=> 2 H2O + 4 fe3  (cytosol)
   Genes: (peg.1042) or (peg.297)

322. L-Leucine-ABC transport, EC 3.6.3.22
   H2O [cytosol] + ATP [cytosol] + L-Leucine [extracellular] => ADP [cytosol] + Phosphate [cytosol] + H+ [cytosol] + L-Leucine [cytosol]
   Genes: peg.1960

323. Undecaprenyl-diphospho-N-acetylmuramoyl-(N-acetylglucosamine)-, EC 6.3.1.2
   ATP + NH3 + Undecaprenyl-diphospho-N-acetylmuramoyl-(N-acetylglucosamine)-L-alanyl-D-glutamyl-L-lysyl-D-alanyl-D-alanine => ADP + Phosphate + H+ + Undecaprenyl-diphospho-N-acetylmuramoyl-(N-acetylglucosamine)-L-alanyl-D-glutaminyl-L-lysyl-D-alanyl-D-alanine  (cytosol)
   Genes: peg.350

324. 10-methyl-trans-undec-2-enoyl-ACP:NAD+ oxidoreductase (A-specific), EC 1.3.1.0
   NADH + H+ + 10-methyl-trans-undec-2-enoyl-ACP => NAD + 10-methyl-undecanoyl-ACP  (cytosol)
   Genes: peg.492

325. 10-methyl-undecanoyl-ACP:malonyl-[acyl-carrier-protein] C-acyltransferase (decarboxylating), EC 2.3.1.0
   H+ + Malonyl-acyl-carrierprotein- + 10-methyl-undecanoyl-ACP => CO2 + ACP + 12-methyl-3-oxo-tridecanoyl-ACP  (cytosol)
   Genes: (peg.2588 and peg.37) or (peg.2602 and peg.37)

326. 12-methyl-3-oxo-tridecanoyl-ACP:NADP+ oxidoreductase, EC 1.1.1.0
   NADPH + H+ + 12-methyl-3-oxo-tridecanoyl-ACP <=> NADP + 12-methyl-3-hydroxy-tridecanoyl-ACP  (cytosol)
   Genes: (peg.1074) or (peg.1134) or (peg.2536) or (peg.40) or (peg.681) or (peg.817) or (peg.883)

327. ATP:lipoate adenylyltransferase, EC 2.7.7.63
   ATP + H+ + Lipoate <=> PPi + Lipoyl-AMP  (cytosol)
   Genes: peg.214

328. NCAIR synthetase and NCAIR mutase
   ATP + H2CO3 + AIR => ADP + Phosphate + H+ + 5'-Phosphoribosyl-4-carboxy-5-aminoimidazole  (cytosol)
   Genes: peg.1530 and peg.1531

329. cpd00155 phosphorylase
   Phosphate + H+ + Glycogen <=> Glucose-1-phosphate + glycogen(n-1)  (cytosol)
   Genes: peg.66

330. UTP:alpha-D-glucose-1-phosphate uridylyltransferase, EC 2.7.7.9
   UTP + Glucose-1-phosphate <=> PPi + UDP-glucose  (cytosol)
   Genes: GAPFILLING

331. galactosyltransferase I (LPS core synthesis), EC 2.4.1.-
   UDP-glucose + glucosyl-inner core oligosaccharide lipid A <=> UDP + galactosyl-glucosyl-inner core oligosaccharide lipid A  (cytosol)
   Genes: INITIALGAPFILLING

332. glucosyltransferase II (LPS core synthesis), EC 2.4.1.-
   UDP-glucose + galactosyl-glucosyl-inner core oligosaccharide lipid A <=> UDP + glucosyl-galactosyl-glucosyl-inner core oligosaccharide lipid A  (cytosol)
   Genes: INITIALGAPFILLING

333. glucosyltransferase III (LPS core synthesis), EC 2.4.1.-
   UDP-glucose + glucosyl-galactosyl-glucosyl-inner core oligosaccharide lipid A <=> UDP + glucosyl-glucosyl-galactosyl-glucosyl-inner core oligosaccharide lipid A  (cytosol)
   Genes: INITIALGAPFILLING

334. heptosyltransferase IV (LPS core synthesis), EC 2.4.1.56
   ADP-L-glycero-D-manno-heptose + glucosyl-glucosyl-galactosyl-glucosyl-inner core oligosaccharide lipid A <=> ADP + core oligosaccharide lipid A  (cytosol)
   Genes: INITIALGAPFILLING

335. glucosyltransferase I (LPS core synthesis), EC 2.4.1.-
   UDP-glucose + inner core oligosaccharide lipid A <=> UDP + glucosyl-inner core oligosaccharide lipid A  (cytosol)
   Genes: INITIALGAPFILLING

336. ATP synthase (four protons for one ATP), EC 3.6.3.14, 7.1.2.2
   ADP [cytosol] + Phosphate [cytosol] + 4 H+ [extracellular] <=> H2O [cytosol] + ATP [cytosol] + 3 H+ [cytosol]
   Genes: peg.2299 and peg.2300 and peg.849 and peg.850 and peg.851 and peg.852 and peg.853

337. ATP:Sedoheptulose 7-phosphate 1-phosphotransferase, EC 2.7.1.11
   ATP + Sedoheptulose7-phosphate <=> ADP + Sedoheptulose 1,7-bisphosphate  (cytosol)
   Genes: (peg.1997) or (peg.763)

338. Reduced azurin:oxygen oxidoreductase, EC 1.7.2.1
   H2O + NO + Oxidized azurin <=> 2 H+ + Nitrite + Reduced azurin  (cytosol)
   Genes: peg.292